One subsystem of AGORA2 Bacillus subtilis subsp subtilis str SMY, a genome-scale metabolic model of Bacillus subtilis subsp subtilis str SMY, version 2.01: 30 reactions and 30 genes.

1. 5-deoxyadenosine nuclosidase
   5-Deoxyadenosine + H2O → 5-deoxyribose + Adenine  (cytosol)

2. acetylornithine transaminase, EC 2.6.1.11
   N(2)-acetyl-L-ornithine + 2-Oxoglutarate ⇌ 2-acetamido-5-oxopentanoate + L-glutamate  (cytosol)
   Genes: 535024.3.177_7.peg
   MetaNetX MNXR30610

3. glutamate 5-kinase, EC 2.7.2.11
   ATP + L-glutamate → ADP + L-Glutamate 5-phosphate  (cytosol)
   Genes: 535024.3.396.peg or 535024.3.981.peg
   MetaNetX MNXR32778

4. Glutamate-5-semialdehyde dehydrogenase, reversible, EC 1.2.1.41
   L-Glutamate 5-phosphate + H+ + NADPH ⇌ L-Glutamate 5-semialdehyde + NADP+ + phosphate  (cytosol)
   Genes: 535024.3.397.peg
   MetaNetX MNXR2454

5. ornithine transacetylase, EC 2.3.1.35
   N(2)-acetyl-L-ornithine + L-glutamate ⇌ N-acetyl-L-glutamate(2-) + Ornithine  (cytosol)
   Genes: 535024.3.1119_17.peg
   MetaNetX MNXR32051

6. acetylglutamate kinase, EC 2.7.2.8
   N-acetyl-L-glutamate(2-) + ATP → N-acetyl-L-gamma-glutamyl phosphate(3-) + ADP  (cytosol)
   Genes: 535024.3.178_19_1.peg
   MetaNetX MNXR382

7. ornithine transaminase, EC 2.6.1.13
   2-Oxoglutarate + Ornithine → L-Glutamate 5-semialdehyde + L-glutamate  (cytosol)
   Genes: SMY_RS21820
   MetaNetX MNXR32050

8. Adenosylmethionine Decarboxylase, EC 4.1.1.50
   S-Adenosyl-L-methionine + H+ → S-Adenosylmethioninamine + CO2  (cytosol)
   Genes: SMY_RS15800
   Rhea 15984; KEGG R00178; MetaNetX MNXR95455

9. allophanate hydrolase, EC 3.5.1.54
   Allophanate + H2O + 3 H+ → 2 CO2 + 2 Ammonium  (cytosol)
   Genes: (SMY_RS02370 or SMY_RS22475) and (SMY_RS02370 or SMY_RS22475)
   MetaNetX MNXR81667

10. amidase, EC 3.5.1.4
   4-Guanidinobutanamide + H2O → 4-Guanidinobutanoate + Ammonium  (cytosol)
   Genes: SMY_RS07600
   MetaNetX MNXR81677

11. amidase, EC 3.5.1.4
   H2O + 2-Phenylacetamide → Ammonium + phenylacetate  (cytosol)
   Genes: SMY_RS07600
   MetaNetX MNXR81678

12. amidase, EC 3.5.1.4
   Acetamide + H2O → Acetate + Ammonium  (cytosol)
   Genes: SMY_RS07600
   MetaNetX MNXR81680

13. amidase, EC 3.5.1.4
   Acrylamide + H2O → acrylate + Ammonium  (cytosol)
   Genes: SMY_RS07600
   MetaNetX MNXR81681

14. arginine decarboxylase, EC 4.1.1.19
   L-arginine + H+ → agmatinium(2+) + CO2  (cytosol)
   Genes: SMY_RS08185
   MetaNetX MNXR778

15. agmatinase, EC 3.5.3.11
   agmatinium(2+) + H2O → Putrescine + Urea  (cytosol)
   Genes: SMY_RS20335
   MetaNetX MNXR558

16. urease, EC 3.5.1.5
   H2O + 2 H+ + Urea → CO2 + 2 Ammonium  (cytosol)
   Genes: SMY_RS19895 and SMY_RS19890 and SMY_RS19885
   MetaNetX MNXR84402

17. L-Erythro-4-Hydroxyglutamate:2-Oxoglutarate Aminotransferase, EC 2.6.1.1
   2-Oxoglutarate + erythro-4-hydroxy-L-glutamate(1-) → 4-hydroxy-2-oxoglutarate(2-) + L-glutamate  (cytosol)
   Genes: SMY_RS02990 or SMY_RS12305
   MetaNetX MNXR33771

18. 2-dehydro-3-deoxy-phosphogluconate aldolase, EC 4.1.2.14
   4-hydroxy-2-oxoglutarate(2-) ⇌ glyoxylate + Pyruvate  (cytosol)
   Genes: SMY_RS12165 and SMY_RS12165
   MetaNetX MNXR1487

19. methylthioadenosine nucleosidase, EC 3.2.2.16
   5-Methylthioadenosine + H2O → 5-Methylthio-D-ribose + Adenine  (cytosol)
   Genes: SMY_RS14890 and SMY_RS14890
   MetaNetX MNXR3638

20. 5-methylthioribose kinase, EC 2.7.1.100
   5-Methylthio-D-ribose + ATP → 5-Methylthio-5-deoxy-D-ribose 1-phosphate + ADP + H+  (cytosol)
   Genes: SMY_RS07595
   MetaNetX MNXR3651

21. 5-Methylthioribose-1-Phosphate Isomerase, EC 5.3.1.23
   5-Methylthio-5-deoxy-D-ribose 1-phosphate ⇌ 5-Methylthio-5-deoxy-D-ribulose 1-phosphate  (cytosol)
   Genes: SMY_RS07590
   Rhea 19992; KEGG R04420; MetaNetX MNXR101759

22. 5-Methylthio-5-Deoxy-D-Ribulose 1-Phosphate Dehydratase, EC 4.2.1.109
   5-Methylthio-5-deoxy-D-ribulose 1-phosphate → 2,3-diketo-5-methylthio-1-phosphopentane + H2O  (cytosol)
   Genes: SMY_RS07620
   Rhea 15552; KEGG R07392; MetaNetX MNXR101445

23. Nitric Oxide Synthase (Intermediate Forming), EC 1.14.13.39
   L-arginine + H+ + NADPH + O2 → H2O + NADP+ + N-(omega)-Hydroxyarginine  (cytosol)
   Genes: SMY_RS04335
   MetaNetX MNXR102006

24. N-(omega)-Hydroxyarginine,NADPH:oxygen oxidoreductase (nitric-oxide-forming), EC 1.14.13.165
   NADPH + 2 N-(omega)-Hydroxyarginine + 2 O2 → 2 L-citrulline + 2 H2O + H+ + NADP+ + 2 Nitric oxide  (cytosol)
   Genes: SMY_RS04335
   MetaNetX MNXR79457

25. L-ProlineNADP+ 5-oxidoreductase, EC 1.5.1.2
   NADP+ + L-proline ⇌ 1-Pyrroline-5-carboxylate + 2 H+ + NADPH  (cytosol)
   Genes: SMY_RS07240 or (SMY_RS10215 or SMY_RS13055) or SMY_RS14000
   MetaNetX MNXR7299

26. L-ProlineNAD+ 5-Oxidoreductase, EC 1.5.1.2, 1.5.99.8
   NAD+ + L-proline → 1-Pyrroline-5-carboxylate + 2 H+ + NADH  (cytosol)
   Genes: SMY_RS07240 or (SMY_RS13055 or SMY_RS10215)
   Rhea 14108; KEGG R01248; MetaNetX MNXR102303

27. Proline Dehydrogenase, EC 1.5.-.-, 1.5.99.8
   FAD + L-proline → 1-Pyrroline-5-carboxylate + FADH2 + H+  (cytosol)
   Genes: SMY_RS01890 or SMY_RS17915
   KEGG R10507; MetaNetX MNXR103187

28. L-hydroxyproline oxidase (NAD), reversible, EC 1.5.1.2, 1.5.1.12
   L-1-Pyrroline-3-hydroxy-5-carboxylate + 2 H+ + NADH ⇌ trans-4-hydroxy-L-proline + NAD+  (cytosol)
   Genes: SMY_RS07240
   MetaNetX MNXR83126

29. L-hydroxyproline oxidase (NADP), reversible, EC 1.5.1.2, 1.5.1.12
   L-1-Pyrroline-3-hydroxy-5-carboxylate + 2 H+ + NADPH ⇌ trans-4-hydroxy-L-proline + NADP+  (cytosol)
   Genes: SMY_RS07240
   MetaNetX MNXR83127

30. Proline dehydrogenase (trans-4-Hydroxy-L-proline), irreversible
   trans-4-hydroxy-L-proline + FAD → L-1-Pyrroline-3-hydroxy-5-carboxylate + FADH2 + H+  (cytosol)
   Genes: SMY_RS17915 or SMY_RS01890

Genes: 535024.3.178_19_1.peg, 535024.3.177_7.peg, SMY_RS15800, SMY_RS20335, SMY_RS02370, SMY_RS22475, SMY_RS07600, SMY_RS08185, SMY_RS12165, SMY_RS02990, SMY_RS12305, 535024.3.397.peg, 535024.3.396.peg, 535024.3.981.peg, SMY_RS07240, SMY_RS07620, SMY_RS14890, SMY_RS07590, SMY_RS07595, SMY_RS04335, SMY_RS21820, 535024.3.1119_17.peg, SMY_RS10215, SMY_RS13055, SMY_RS14000, SMY_RS01890, SMY_RS17915, SMY_RS19895, SMY_RS19890, SMY_RS19885

Subsystem: Arginine and proline metabolism